One subsystem of KBase model GCF_000196815.1, a genome-scale metabolic model of Nitrospira defluvii: 4 reactions and 4 genes.
The model file names no subsystems; reactions are grouped by the subsystem or pathway that their identifiers have in BiGG, VMH, KEGG or MetaCyc, so a group may be only a fragment of its pathway.

- 3-Hydroxypropanoyl-CoA <=> H2O + Acrylyl-CoA in the cytosol. 3-Hydroxypropionyl-CoA hydro-lyase (EC 4.2.1.116, 4.2.1.17), encoded by NIDE_RS14220. KEGG R03045.
- L-Aspartate + H+ => CO2 + beta-Alanine in the cytosol. L-aspartate 1-carboxy-lyase (beta-alanine-forming) (EC 4.1.1.11, 4.1.1.15), encoded by NIDE_RS13360. KEGG R00489.
- NADH + 2 H+ + beta-Alanine <=> H2O + NAD + 3-Aminopropanal in the cytosol. 3-aminopropanal:NAD+ oxidoreductase (EC 1.2.1.-, 1.2.1.19, 1.2.1.3), encoded by NIDE_RS18115. KEGG R00904.
- ATP + beta-Alanine + Pantoate => PPi + AMP + 2 H+ + PAN in the cytosol. (R)-Pantoate:beta-alanine ligase (AMP-forming) (EC 6.3.2.1), encoded by NIDE_RS02300. KEGG R02473.

Genes: NIDE_RS14220, NIDE_RS13360, NIDE_RS18115, NIDE_RS02300

Subsystem: beta-Alanine metabolism